Synthesis and degradation of ketone bodies in an organism or community that the file does not name
Subsystem of HOT1A3_Union_nogap_model_SEED_model (wosnat/HOT1A3-model), a genome-scale metabolic model of an organism or community that the file does not name. It holds 3 reactions and 4 genes.
The model file names no subsystems; reactions are grouped by the subsystem or pathway that their identifiers have in BiGG, VMH, KEGG or MetaCyc, so a group may be only a fragment of its pathway.

1. 3 Hydroxybutanoate NAD plus oxidoreductase, EC 1.1.1.30
   NAD + (R)-3-Hydroxybutanoate <-> NADH + H+ + Acetoacetate  (cytosol_0)
   Genes: ACZ81_RS07005

2. succinyl CoA acetoacetate CoA transferase, EC 2.8.3.5
   Succinyl-CoA + Acetoacetate <-> Succinate + Acetoacetyl-CoA  (cytosol_0)
   Genes: ACZ81_RS10090 or ACZ81_RS10085

3. S 3 hydroxy 3 methylglutaryl CoA acetoacetate lyase acetyl CoA forming, EC 4.1.3.4
   HMG-CoA <-> Acetyl-CoA + Acetoacetate  (cytosol_0)
   Genes: ACZ81_RS08250